One subsystem of bin66.mdl (vicru93/Community-scale-metabolic-modelling-in-AD), a genome-scale metabolic model of an organism or community that the file does not name: 9 reactions and 11 genes.
The model file names no subsystems; reactions are grouped by the subsystem or pathway that their identifiers have in BiGG, VMH, KEGG or MetaCyc, so a group may be only a fragment of its pathway.

- NADP + 5-Methyltetrahydrofolate ⇌ NADPH + H+ + 5-10-Methylenetetrahydrofolate in the cytosol. 5-methyltetrahydrofolate:NADP+ oxidoreductase (EC 1.5.1.20), encoded by bin66.fa_assembly.RAST.CDS.971_mRNA and bin66.fa_assembly.RAST.CDS.971. Rhea 19820; KEGG R01224; MetaNetX MNXR141868, MNXR101752.
- NADP + 5-10-Methylenetetrahydrofolate ⇌ NADPH + 5-10-Methenyltetrahydrofolate in the cytosol. 5,10-methylenetetrahydrofolate:NADP+ oxidoreductase (EC 1.5.1.5), encoded by bin66.fa_assembly.RAST.CDS.1350. Rhea 22815; KEGG R01220; MetaNetX MNXR101749, MNXR141865.
- H2O + 5-10-Methenyltetrahydrofolate ⇌ H+ + 10-Formyltetrahydrofolate in the cytosol. 5,10-Methenyltetrahydrofolate 5-hydrolase(decyclizing) (EC 3.5.4.9), encoded by bin66.fa_assembly.RAST.CDS.1350. Rhea 23703; KEGG R01655; MetaNetX MNXR101748.
- 2 H+ + Tetrahydrofolate + N-Formyl-GAR ⇌ H2O + 5-10-Methenyltetrahydrofolate + GAR in the cytosol. rxn03005 (EC 2.1.2.2), encoded by bin66.fa_assembly.RAST.CDS.2426_mRNA and bin66.fa_assembly.RAST.CDS.2426. Rhea 31134; KEGG R04326; MetaNetX MNXR139269.
- H2O + 5-10-Methenyltetrahydrofolate ⇌ H+ + 5-Formyltetrahydrofolate in the cytosol. S-Aminomethyldihydrolipoylprotein:(6S)-tetrahydrofolate aminomethyltransferase (ammonia-forming) (EC 2.1.2.10), encoded by bin66.fa_assembly.RAST.CDS.1646 and bin66.fa_assembly.RAST.CDS.1646_mRNA. KEGG R02300; MetaNetX MNXR99614.
- ATP + 5-Formyltetrahydrofolate → ADP + Phosphate + 5-10-Methenyltetrahydrofolate in the cytosol. 5-Formyltetrahydrofolate cyclo-ligase (ADP-forming) (EC 6.3.3.2), encoded by bin66.fa_assembly.RAST.CDS.1740_mRNA and bin66.fa_assembly.RAST.CDS.1740. Rhea 10491; KEGG R02301; MetaNetX MNXR99668.
- NAD + 5-Methyltetrahydrofolate ⇌ NADH + H+ + 5-10-Methylenetetrahydrofolate in the cytosol. 5-methyltetrahydrofolate:NAD+ oxidoreductase (EC 1.5.1.20), encoded by bin66.fa_assembly.RAST.CDS.971_mRNA and bin66.fa_assembly.RAST.CDS.971. Rhea 19824; KEGG R07168; MetaNetX MNXR101751, MNXR142121.
- NADP + Tetrahydrofolate ⇌ NADPH + H+ + Dihydrofolate in the cytosol. 5,6,7,8-Tetrahydrofolate:NADP+ oxidoreductase (EC 1.5.1.3), encoded by bin66.fa_assembly.RAST.CDS.1951_mRNA and bin66.fa_assembly.RAST.CDS.1951. Rhea 15011, 15012; KEGG R00939; MetaNetX MNXR139012.
- NADP + Dihydrofolate ⇌ NADPH + H+ + Folate in the cytosol. Dihydrofolate:NADP+ oxidoreductase (EC 1.5.1.3), encoded by bin66.fa_assembly.RAST.CDS.1951_mRNA and bin66.fa_assembly.RAST.CDS.1951. Rhea 31106; KEGG R02236; MetaNetX MNXR97400.

Subsystem: One carbon pool by folate